Pentose phosphate pathway in Lactobacillus crispatus
Subsystem of Lactobacillus crispatus strain UMNLC22 (Tjmoutinho/Lactobacillus), a genome-scale metabolic model of Lactobacillus crispatus. It holds 15 reactions and 16 genes.
The model file names no subsystems; reactions are grouped by the subsystem or pathway that their identifiers have in BiGG, VMH, KEGG or MetaCyc, so a group may be only a fragment of its pathway.

- ATP + D-Ribose <-> ADP + H+ + ribose-5-phosphate in the cytosol. ATP:D-ribose 5-phosphotransferase (EC 2.7.1.15), encoded by 47770__SBML_DOTVSBML_DOT__peg_._364.
- ATP + ribose-5-phosphate <-> AMP + H+ + PRPP in the cytosol. ATP:D-ribose-5-phosphate diphosphotransferase (EC 2.7.6.1), encoded by 47770__SBML_DOTVSBML_DOT__peg_._839 or 47770__SBML_DOTVSBML_DOT__peg_._953.
- Ribose 1-phosphate <-> ribose-5-phosphate in the cytosol. D-Ribose 1,5-phosphomutase (EC 5.4.2.2, 5.4.2.7), encoded by 47770__SBML_DOTVSBML_DOT__peg_._1713.
- ATP + 2-keto-3-deoxygluconate <-> ADP + H+ + 2-Keto-3-deoxy-6-phosphogluconate in the cytosol. ATP:2-dehydro-3-deoxy-D-gluconate 6-phosphotransferase (EC 2.7.1.178, 2.7.1.45), encoded by 47770__SBML_DOTVSBML_DOT__peg_._1722.
- 2-Keto-3-deoxy-6-phosphogluconate <-> Pyruvate + Glyceraldehyde3-phosphate in the cytosol. 2-dehydro-3-deoxy-D-gluconate-6-phosphate D-glyceraldehyde-3-phosphate-lyase (EC 4.1.2.-, 4.1.2.14), encoded by 47770__SBML_DOTVSBML_DOT__peg_._2085 and 47770__SBML_DOTVSBML_DOT__peg_._2085.
- Glyceraldehyde3-phosphate + Sedoheptulose7-phosphate -> ribose-5-phosphate + D-Xylulose5-phosphate in the cytosol. Sedoheptulose-7-phosphate:D-glyceraldehyde-3-phosphate glycolaldehyde transferase (EC 2.2.1.1), no gene assigned.
- D-Ribulose5-phosphate <-> D-Xylulose5-phosphate in the cytosol. D-Ribulose-5-phosphate 3-epimerase (EC 5.1.3.1), encoded by 47770__SBML_DOTVSBML_DOT__peg_._535 or (47770__SBML_DOTVSBML_DOT__peg_._1795 or 47770__SBML_DOTVSBML_DOT__peg_._2007).
- Phosphate + D-Xylulose5-phosphate -> H2O + Glyceraldehyde3-phosphate + Acetylphosphate in the cytosol. D-Xylulose 5-phosphate D-glyceraldehyde-3-phosphate-lyase (adding phosphate; acetyl-phosphate-forming) (EC 4.1.2.22, 4.1.2.9), encoded by 47770__SBML_DOTVSBML_DOT__peg_._356.
- ATP + Glycerate <-> ADP + H+ + 2-Phospho-D-glycerate in the cytosol. ATP:(R)-glycerate 2-phosphotransferase (EC 2.7.1.-, 2.7.1.165, 2.7.1.31), encoded by 47770__SBML_DOTVSBML_DOT__peg_._689.
- ADP + H+ + deoxyribose-5-phosphate <-> ATP + Thyminose in the cytosol. Deoxyribokinase (EC 2.7.1.15), encoded by 47770__SBML_DOTVSBML_DOT__peg_._364.
- ATP + GLCN <-> ADP + H+ + 6-Phospho-D-gluconate in the cytosol. ATP:D-Gluconate 6-phosphotransferase (EC 2.7.1.12), encoded by 47770__SBML_DOTVSBML_DOT__peg_._1398 or 47770__SBML_DOTVSBML_DOT__peg_._1398.
- NADP + 6-Phospho-D-gluconate -> NADPH + CO2 + D-Ribulose5-phosphate in the cytosol. 6-Phospho-D-gluconate:NADP+ 2-oxidoreductase (decarboxylating) (EC 1.1.1.351, 1.1.1.44), encoded by 47770__SBML_DOTVSBML_DOT__peg_._1222.
- D-Ribulose5-phosphate -> ribose-5-phosphate in the cytosol. D-ribose-5-phosphate aldose-ketose-isomerase (EC 5.3.1.6), no gene assigned.
- NADP + beta-D-Glucose 6-phosphate <-> NADPH + H+ + 6-phospho-D-glucono-1-5-lactone in the cytosol. beta-D-Glucose-6-phosphate:NADP+ 1-oxoreductase (EC 1.1.1.49), encoded by 47770__SBML_DOTVSBML_DOT__peg_._1452.
- H2O + 6-phospho-D-glucono-1-5-lactone -> H+ + 6-Phospho-D-gluconate in the cytosol. 6-Phospho-D-glucono-1,5-lactone lactonohydrolase (EC 3.1.1.31), encoded by 47770__SBML_DOTVSBML_DOT__peg_._2015 or 47770__SBML_DOTVSBML_DOT__peg_._36.